Fatty acid biosynthesis in Parageobacillus toebii
Subsystem of Parageobacillus_toebii_MAG_01__testmultiplegenomes_RAST_fbamodel_SEED_model (TheMEMOLab/SalmonMicrobialGenomeAtlas_SMGA), a genome-scale metabolic model of Parageobacillus toebii. It holds 9 reactions and 10 genes.
The model file names no subsystems; reactions are grouped by the subsystem or pathway that their identifiers have in BiGG, VMH, KEGG or MetaCyc, so a group may be only a fragment of its pathway.

1. Dodecanoyl acyl carrier protein malonyl CoA C acyltransferasedecarboxylating oxoacyl and enoyl reducing, EC 1.3.1.9, 2.3.1.86
   NADH + 2 H+ + (2E)-Dodecenoyl-[acp] -> NAD + Dodecanoyl-ACP  (cytosol_0)
   Genes: Parageobacillus_toebii_MAG_01__testmultiplegenomes.RAST.CDS.211

2. Decanoyl acyl carrier protein malonyl CoA C acyltransferasedecarboxylating oxoacyl and enoyl reducing, EC 1.3.1.9, 2.3.1.86
   NADH + 2 H+ + (2E)-Decenoyl-[acp] -> NAD + Decanoyl-ACP  (cytosol_0)
   Genes: Parageobacillus_toebii_MAG_01__testmultiplegenomes.RAST.CDS.211

3. Butyryl acyl carrier protein malonyl CoA C acyltransferasedecarboxylating oxoacyl and enoyl reducing, EC 1.3.1.9, 2.3.1.86
   NADH + 2 H+ + But-2-enoyl-[acyl-carrier protein] -> NAD + Butyryl-ACP  (cytosol_0)
   Genes: Parageobacillus_toebii_MAG_01__testmultiplegenomes.RAST.CDS.211

4. Octanoyl acyl carrier protein malonyl CoA C acyltransferasedecarboxylating oxoacyl and enoyl reducing, EC 1.3.1.9, 2.3.1.86
   NADH + H+ + (2E)-Octenoyl-[acp] -> NAD + Octanoyl-ACP  (cytosol_0)
   Genes: Parageobacillus_toebii_MAG_01__testmultiplegenomes.RAST.CDS.211

5. Palmitate:CoA ligase (AMP-forming), EC 6.2.1.3
   ATP + CoA + Palmitate -> PPi + AMP + H+ + Palmitoyl-CoA  (cytosol_0)
   Genes: Parageobacillus_toebii_MAG_01__testmultiplegenomes.RAST.CDS.301 or Parageobacillus_toebii_MAG_01__testmultiplegenomes.RAST.CDS.2041 or Parageobacillus_toebii_MAG_01__testmultiplegenomes.RAST.CDS.532 or Parageobacillus_toebii_MAG_01__testmultiplegenomes.RAST.CDS.186 or Parageobacillus_toebii_MAG_01__testmultiplegenomes.RAST.CDS.939

6. Acetyl-CoA:carbon-dioxide ligase (ADP-forming), EC 6.4.1.2
   ATP + Acetyl-CoA + H2CO3 -> ADP + Phosphate + H+ + Malonyl-CoA  (cytosol_0)
   Genes: (Parageobacillus_toebii_MAG_01__testmultiplegenomes.RAST.CDS.2242 or Parageobacillus_toebii_MAG_01__testmultiplegenomes.RAST.CDS.150 or Parageobacillus_toebii_MAG_01__testmultiplegenomes.RAST.CDS.928) or (Parageobacillus_toebii_MAG_01__testmultiplegenomes.RAST.CDS.2243 or Parageobacillus_toebii_MAG_01__testmultiplegenomes.RAST.CDS.150 or Parageobacillus_toebii_MAG_01__testmultiplegenomes.RAST.CDS.928)

7. Hexadecanoyl acyl carrier protein malonyl CoA C acyltransferasedecarboxylating oxoacyl and enoyl reducing, EC 1.3.1.9, 2.3.1.86
   NADH + H+ + (2E)-Hexadecenoyl-[acp] -> NAD + hexadecanoyl-acp  (cytosol_0)
   Genes: Parageobacillus_toebii_MAG_01__testmultiplegenomes.RAST.CDS.211

8. Tetradecanoyl acyl carrier protein malonyl CoA C acyltransferasedecarboxylating oxoacyl and enoyl reducing, EC 1.3.1.9, 2.3.1.86
   NADH + 2 H+ + (2E)-Tetradecenoyl-[acp] -> NAD + Myristoyl-ACP  (cytosol_0)
   Genes: Parageobacillus_toebii_MAG_01__testmultiplegenomes.RAST.CDS.211

9. Hexanoyl acyl carrier protein malonyl CoA C acyltransferasedecarboxylating oxoacyl and enoyl reducing, EC 1.3.1.9, 2.3.1.86
   NADH + H+ + (2E)-Hexenoyl-[acp] -> NAD + Hexanoyl-ACP  (cytosol_0)
   Genes: Parageobacillus_toebii_MAG_01__testmultiplegenomes.RAST.CDS.211